A KEGG organism pathway
Organism: Nematolebias whitei (Rio pearlfish) (Eukaryotes > Animals > Fishes > other Teleostei) (part 1 of 2)
Projected from a reference pathway through KEGG orthologs, so not all of it need apply to this organism.

## Reaction sequence 1
Step 1: Acetyl-[acyl-carrier protein] + Malonyl-[acyl-carrier protein] => Acetoacetyl-[acp]. Acetyl-[acyl-carrier protein] + Malonyl-[acyl-carrier protein] <=> Acetoacetyl-[acp] + CO2 + Acyl-carrier protein (R04355, EC 2.3.1.179, 2.3.1.85). Catalysed by fatty acid synthase, animal type: fasn (119424080); 3-oxoacyl-[acyl-carrier-protein] synthase II: oxsm (119425310).
Step 2: Acetoacetyl-[acp] => (3R)-3-Hydroxybutanoyl-[acyl-carrier protein]. (3R)-3-Hydroxybutanoyl-[acyl-carrier protein] + NADP+ <=> Acetoacetyl-[acp] + NADPH + H+ (R04533, EC 2.3.1.85, 1.1.1.-). Catalysed by fatty acid synthase, animal type: fasn; carbonyl reductase 4 / 3-oxoacyl-[acyl-carrier protein] reductase beta subunit: cbr4 (119430868).
Step 3: (3R)-3-Hydroxybutanoyl-[acyl-carrier protein] => But-2-enoyl-[acyl-carrier protein]. (3R)-3-Hydroxybutanoyl-[acyl-carrier protein] <=> But-2-enoyl-[acyl-carrier protein] + H2O (R04428, EC 2.3.1.85, 4.2.1.-). Catalysed by fatty acid synthase, animal type: fasn; 3-hydroxyacyl-thioester dehydratase, animal type: 119412702.
Step 4: But-2-enoyl-[acyl-carrier protein] => Butyryl-[acp]. Butyryl-[acp] + NADP+ <=> But-2-enoyl-[acyl-carrier protein] + NADPH + H+ (R04430, EC 2.3.1.85, 1.3.1.-). Catalysed by fatty acid synthase, animal type: fasn; mitochondrial enoyl-[acyl-carrier protein] reductase / trans-2-enoyl-CoA reductase: mecr (119409939).
Step 5: Butyryl-[acp] + Malonyl-[acyl-carrier protein] => 3-Oxohexanoyl-[acp]. Butyryl-[acp] + Malonyl-[acyl-carrier protein] <=> 3-Oxohexanoyl-[acp] + CO2 + Acyl-carrier protein (R04952, EC 2.3.1.179, 2.3.1.85). Catalysed by fatty acid synthase, animal type: fasn; 3-oxoacyl-[acyl-carrier-protein] synthase II: oxsm.
Step 6: 3-Oxohexanoyl-[acp] => (3R)-3-Hydroxyhexanoyl-[acyl-carrier protein]. (3R)-3-Hydroxyhexanoyl-[acyl-carrier protein] + NADP+ <=> 3-Oxohexanoyl-[acp] + NADPH + H+ (R04953, EC 2.3.1.85, 1.1.1.-). Catalysed by fatty acid synthase, animal type: fasn; carbonyl reductase 4 / 3-oxoacyl-[acyl-carrier protein] reductase beta subunit: cbr4.
Step 7: (3R)-3-Hydroxyhexanoyl-[acyl-carrier protein] => trans-Hex-2-enoyl-[acp]. (3R)-3-Hydroxyhexanoyl-[acyl-carrier protein] <=> trans-Hex-2-enoyl-[acp] + H2O (R04954, EC 2.3.1.85, 4.2.1.-). Catalysed by fatty acid synthase, animal type: fasn; 3-hydroxyacyl-thioester dehydratase, animal type: 119412702.
Step 8: trans-Hex-2-enoyl-[acp] => Hexanoyl-[acp]. Hexanoyl-[acp] + NADP+ <=> trans-Hex-2-enoyl-[acp] + NADPH + H+ (R04956, EC 2.3.1.85, 1.3.1.-). Catalysed by fatty acid synthase, animal type: fasn; mitochondrial enoyl-[acyl-carrier protein] reductase / trans-2-enoyl-CoA reductase: mecr.
Step 9: Hexanoyl-[acp] + Malonyl-[acyl-carrier protein] => 3-Oxooctanoyl-[acp]. Hexanoyl-[acp] + Malonyl-[acyl-carrier protein] <=> 3-Oxooctanoyl-[acp] + CO2 + Acyl-carrier protein (R04957, EC 2.3.1.179, 2.3.1.85). Catalysed by fatty acid synthase, animal type: fasn; 3-oxoacyl-[acyl-carrier-protein] synthase II: oxsm.
Step 10: 3-Oxooctanoyl-[acp] => (3R)-3-Hydroxyoctanoyl-[acyl-carrier protein]. (3R)-3-Hydroxyoctanoyl-[acyl-carrier protein] + NADP+ <=> 3-Oxooctanoyl-[acp] + NADPH + H+ (R04536, EC 2.3.1.85, 1.1.1.-). Catalysed by fatty acid synthase, animal type: fasn; carbonyl reductase 4 / 3-oxoacyl-[acyl-carrier protein] reductase beta subunit: cbr4.
Step 11: (3R)-3-Hydroxyoctanoyl-[acyl-carrier protein] => trans-Oct-2-enoyl-[acp]. (3R)-3-Hydroxyoctanoyl-[acyl-carrier protein] <=> trans-Oct-2-enoyl-[acp] + H2O (R04537, EC 2.3.1.85, 4.2.1.-). Catalysed by fatty acid synthase, animal type: fasn; 3-hydroxyacyl-thioester dehydratase, animal type: 119412702.
Step 12: trans-Oct-2-enoyl-[acp] => Octanoyl-[acp]. Octanoyl-[acp] + NADP+ <=> trans-Oct-2-enoyl-[acp] + NADPH + H+ (R04959, EC 2.3.1.85, 1.3.1.-). Catalysed by fatty acid synthase, animal type: fasn; mitochondrial enoyl-[acyl-carrier protein] reductase / trans-2-enoyl-CoA reductase: mecr.
Step 13: Octanoyl-[acp] + Malonyl-[acyl-carrier protein] => 3-Oxodecanoyl-[acp]. Octanoyl-[acp] + Malonyl-[acyl-carrier protein] <=> 3-Oxodecanoyl-[acp] + CO2 + Acyl-carrier protein (R04960, EC 2.3.1.179, 2.3.1.85). Catalysed by fatty acid synthase, animal type: fasn; 3-oxoacyl-[acyl-carrier-protein] synthase II: oxsm.
Step 14: 3-Oxodecanoyl-[acp] => (3R)-3-Hydroxydecanoyl-[acyl-carrier protein]. (3R)-3-Hydroxydecanoyl-[acyl-carrier protein] + NADP+ <=> 3-Oxodecanoyl-[acp] + NADPH (R04534, EC 2.3.1.85, 1.1.1.-). Catalysed by fatty acid synthase, animal type: fasn; carbonyl reductase 4 / 3-oxoacyl-[acyl-carrier protein] reductase beta subunit: cbr4.
Step 15: (3R)-3-Hydroxydecanoyl-[acyl-carrier protein] => trans-Dec-2-enoyl-[acp]. (3R)-3-Hydroxydecanoyl-[acyl-carrier protein] <=> trans-Dec-2-enoyl-[acp] + H2O (R04535, EC 2.3.1.85, 4.2.1.-). Catalysed by fatty acid synthase, animal type: fasn; 3-hydroxyacyl-thioester dehydratase, animal type: 119412702.
Step 16: trans-Dec-2-enoyl-[acp] => Decanoyl-[acp]. Decanoyl-[acp] + NADP+ <=> trans-Dec-2-enoyl-[acp] + NADPH + H+ (R04962, EC 2.3.1.85, 1.3.1.-). Catalysed by fatty acid synthase, animal type: fasn; mitochondrial enoyl-[acyl-carrier protein] reductase / trans-2-enoyl-CoA reductase: mecr.
Step 17: Decanoyl-[acp] + Malonyl-[acyl-carrier protein] => 3-Oxododecanoyl-[acp]. Decanoyl-[acp] + Malonyl-[acyl-carrier protein] <=> 3-Oxododecanoyl-[acp] + CO2 + Acyl-carrier protein (R04963, EC 2.3.1.179, 2.3.1.85). Catalysed by fatty acid synthase, animal type: fasn; 3-oxoacyl-[acyl-carrier-protein] synthase II: oxsm.
Step 18: 3-Oxododecanoyl-[acp] => (3R)-3-Hydroxydodecanoyl-[acyl-carrier protein]. (3R)-3-Hydroxydodecanoyl-[acyl-carrier protein] + NADP+ <=> 3-Oxododecanoyl-[acp] + NADPH + H+ (R04964, EC 2.3.1.85, 1.1.1.-). Catalysed by fatty acid synthase, animal type: fasn; carbonyl reductase 4 / 3-oxoacyl-[acyl-carrier protein] reductase beta subunit: cbr4.
Step 19: (3R)-3-Hydroxydodecanoyl-[acyl-carrier protein] => trans-Dodec-2-enoyl-[acp]. (3R)-3-Hydroxydodecanoyl-[acyl-carrier protein] <=> trans-Dodec-2-enoyl-[acp] + H2O (R04965, EC 2.3.1.85, 4.2.1.-). Catalysed by fatty acid synthase, animal type: fasn; 3-hydroxyacyl-thioester dehydratase, animal type: 119412702.
Step 20: trans-Dodec-2-enoyl-[acp] => Dodecanoyl-[acyl-carrier protein]. Dodecanoyl-[acyl-carrier protein] + NADP+ <=> trans-Dodec-2-enoyl-[acp] + NADPH + H+ (R04725, EC 2.3.1.85, 1.3.1.-). Catalysed by fatty acid synthase, animal type: fasn; mitochondrial enoyl-[acyl-carrier protein] reductase / trans-2-enoyl-CoA reductase: mecr.
Step 21: Dodecanoyl-[acyl-carrier protein] + Malonyl-[acyl-carrier protein] => 3-Oxotetradecanoyl-[acp]. Dodecanoyl-[acyl-carrier protein] + Malonyl-[acyl-carrier protein] <=> 3-Oxotetradecanoyl-[acp] + CO2 + Acyl-carrier protein (R04726, EC 2.3.1.179, 2.3.1.85). Catalysed by fatty acid synthase, animal type: fasn; 3-oxoacyl-[acyl-carrier-protein] synthase II: oxsm.
Step 22: 3-Oxotetradecanoyl-[acp] => (3R)-3-Hydroxytetradecanoyl-[acyl-carrier protein]. (3R)-3-Hydroxytetradecanoyl-[acyl-carrier protein] + NADP+ <=> 3-Oxotetradecanoyl-[acp] + NADPH + H+ (R04566, EC 2.3.1.85, 1.1.1.-). Catalysed by fatty acid synthase, animal type: fasn; carbonyl reductase 4 / 3-oxoacyl-[acyl-carrier protein] reductase beta subunit: cbr4.
Step 23: (3R)-3-Hydroxytetradecanoyl-[acyl-carrier protein] => trans-Tetradec-2-enoyl-[acp]. (3R)-3-Hydroxytetradecanoyl-[acyl-carrier protein] <=> trans-Tetradec-2-enoyl-[acp] + H2O (R04568, EC 2.3.1.85, 4.2.1.-). Catalysed by fatty acid synthase, animal type: fasn; 3-hydroxyacyl-thioester dehydratase, animal type: 119412702.
Step 24: trans-Tetradec-2-enoyl-[acp] => Tetradecanoyl-[acp]. Tetradecanoyl-[acp] + NADP+ <=> trans-Tetradec-2-enoyl-[acp] + NADPH + H+ (R04967, EC 2.3.1.85, 1.3.1.-). Catalysed by fatty acid synthase, animal type: fasn; mitochondrial enoyl-[acyl-carrier protein] reductase / trans-2-enoyl-CoA reductase: mecr.
Step 25: Tetradecanoyl-[acp] + Malonyl-[acyl-carrier protein] => 3-Oxohexadecanoyl-[acp]. Tetradecanoyl-[acp] + Malonyl-[acyl-carrier protein] <=> 3-Oxohexadecanoyl-[acp] + CO2 + Acyl-carrier protein (R04968, EC 2.3.1.179, 2.3.1.85). Catalysed by fatty acid synthase, animal type: fasn; 3-oxoacyl-[acyl-carrier-protein] synthase II: oxsm.
Step 26: 3-Oxohexadecanoyl-[acp] => (3R)-3-Hydroxypalmitoyl-[acyl-carrier protein]. (3R)-3-Hydroxypalmitoyl-[acyl-carrier protein] + NADP+ <=> 3-Oxohexadecanoyl-[acp] + NADPH + H+ (R04543, EC 2.3.1.85, 1.1.1.-). Catalysed by fatty acid synthase, animal type: fasn; carbonyl reductase 4 / 3-oxoacyl-[acyl-carrier protein] reductase beta subunit: cbr4.
Step 27: (3R)-3-Hydroxypalmitoyl-[acyl-carrier protein] => trans-Hexadec-2-enoyl-[acp]. (3R)-3-Hydroxypalmitoyl-[acyl-carrier protein] <=> trans-Hexadec-2-enoyl-[acp] + H2O (R04544, EC 2.3.1.85, 4.2.1.-). Catalysed by fatty acid synthase, animal type: fasn; 3-hydroxyacyl-thioester dehydratase, animal type: 119412702.
Step 28: trans-Hexadec-2-enoyl-[acp] => Hexadecanoyl-[acp]. Hexadecanoyl-[acp] + NADP+ <=> trans-Hexadec-2-enoyl-[acp] + NADPH + H+ (R04970, EC 2.3.1.85, 1.3.1.-). Catalysed by fatty acid synthase, animal type: fasn; mitochondrial enoyl-[acyl-carrier protein] reductase / trans-2-enoyl-CoA reductase: mecr.

## Reaction sequence 2
Step 1: Palmitoyl-CoA => trans-Hexadec-2-enoyl-CoA. Palmitoyl-CoA + FAD <=> trans-Hexadec-2-enoyl-CoA + FADH2 (R01279, EC 1.3.3.6, 1.3.8.7, 1.3.8.8, 1.3.8.9). Catalysed by acyl-CoA oxidase: acox3 (119414185), acox1 (119422502); acyl-CoA dehydrogenase: acadm (119414777); long-chain-acyl-CoA dehydrogenase: acadl (119428683); very long chain acyl-CoA dehydrogenase: acadvl (119416326).
Step 2: trans-Hexadec-2-enoyl-CoA <=> (S)-3-Hydroxyhexadecanoyl-CoA. (S)-3-Hydroxyhexadecanoyl-CoA <=> trans-Hexadec-2-enoyl-CoA + H2O (R04738, EC 4.2.1.17). Catalysed by enoyl-CoA hydratase: echs1 (119412095); enoyl-CoA hydratase / 3-hydroxyacyl-CoA dehydrogenase / 3,2-trans-enoyl-CoA isomerase: ehhadh (119419099); enoyl-CoA hydratase / long-chain 3-hydroxyacyl-CoA dehydrogenase: hadhab (119427588).
Step 3: (S)-3-Hydroxyhexadecanoyl-CoA <=> 3-Oxopalmitoyl-CoA. (S)-3-Hydroxyhexadecanoyl-CoA + NAD+ <=> 3-Oxopalmitoyl-CoA + NADH + H+ (R04737, EC 1.1.1.211, 1.1.1.35). Catalysed by 3-hydroxyacyl-CoA dehydrogenase: hadh (119422646); enoyl-CoA hydratase / 3-hydroxyacyl-CoA dehydrogenase / 3,2-trans-enoyl-CoA isomerase: ehhadh; enoyl-CoA hydratase / long-chain 3-hydroxyacyl-CoA dehydrogenase: hadhab.
Step 4: 3-Oxopalmitoyl-CoA <=> Tetradecanoyl-CoA + Acetyl-CoA. Tetradecanoyl-CoA + Acetyl-CoA <=> CoA + 3-Oxopalmitoyl-CoA (R03991, EC 2.3.1.16). Catalysed by acetyl-CoA acyltransferase 2: acaa2 (119413240); acetyl-CoA acyltransferase: hadhb (119418344); acetyl-CoA acyltransferase 1: acaa1 (119422288).
Step 5: Tetradecanoyl-CoA => trans-Tetradec-2-enoyl-CoA. Tetradecanoyl-CoA + FAD <=> trans-Tetradec-2-enoyl-CoA + FADH2 (R03990, EC 1.3.3.6, 1.3.8.7, 1.3.8.8, 1.3.8.9). Catalysed by acyl-CoA oxidase: acox3, acox1; acyl-CoA dehydrogenase: acadm; long-chain-acyl-CoA dehydrogenase: acadl; very long chain acyl-CoA dehydrogenase: acadvl.
Step 6: trans-Tetradec-2-enoyl-CoA <=> (S)-3-Hydroxytetradecanoyl-CoA. (S)-3-Hydroxytetradecanoyl-CoA <=> trans-Tetradec-2-enoyl-CoA + H2O (R04740, EC 4.2.1.17). Catalysed by enoyl-CoA hydratase: echs1; enoyl-CoA hydratase / 3-hydroxyacyl-CoA dehydrogenase / 3,2-trans-enoyl-CoA isomerase: ehhadh; enoyl-CoA hydratase / long-chain 3-hydroxyacyl-CoA dehydrogenase: hadhab.
Step 7: (S)-3-Hydroxytetradecanoyl-CoA <=> 3-Oxotetradecanoyl-CoA. (S)-3-Hydroxytetradecanoyl-CoA + NAD+ <=> 3-Oxotetradecanoyl-CoA + NADH (R04739, EC 1.1.1.211, 1.1.1.35). Catalysed by 3-hydroxyacyl-CoA dehydrogenase: hadh; enoyl-CoA hydratase / 3-hydroxyacyl-CoA dehydrogenase / 3,2-trans-enoyl-CoA isomerase: ehhadh; enoyl-CoA hydratase / long-chain 3-hydroxyacyl-CoA dehydrogenase: hadhab.
Step 8: 3-Oxotetradecanoyl-CoA <=> Lauroyl-CoA + Acetyl-CoA. Lauroyl-CoA + Acetyl-CoA <=> CoA + 3-Oxotetradecanoyl-CoA (R03858, EC 2.3.1.16). Catalysed by acetyl-CoA acyltransferase 2: acaa2; acetyl-CoA acyltransferase: hadhb; acetyl-CoA acyltransferase 1: acaa1.
Step 9: Lauroyl-CoA => 2-trans-Dodecenoyl-CoA. Lauroyl-CoA + FAD <=> 2-trans-Dodecenoyl-CoA + FADH2 (R03857, EC 1.3.3.6, 1.3.8.7, 1.3.8.8). Catalysed by acyl-CoA oxidase: acox3, acox1; acyl-CoA dehydrogenase: acadm; long-chain-acyl-CoA dehydrogenase: acadl.
Step 10: 2-trans-Dodecenoyl-CoA <=> (S)-3-Hydroxydodecanoyl-CoA. (S)-3-Hydroxydodecanoyl-CoA <=> 2-trans-Dodecenoyl-CoA + H2O (R04170, EC 4.2.1.17). Catalysed by enoyl-CoA hydratase: echs1; enoyl-CoA hydratase / 3-hydroxyacyl-CoA dehydrogenase / 3,2-trans-enoyl-CoA isomerase: ehhadh; enoyl-CoA hydratase / long-chain 3-hydroxyacyl-CoA dehydrogenase: hadhab.
Step 11: (S)-3-Hydroxydodecanoyl-CoA <=> 3-Oxododecanoyl-CoA. (S)-3-Hydroxydodecanoyl-CoA + NAD+ <=> 3-Oxododecanoyl-CoA + NADH + H+ (R04741, EC 1.1.1.211, 1.1.1.35). Catalysed by 3-hydroxyacyl-CoA dehydrogenase: hadh; enoyl-CoA hydratase / 3-hydroxyacyl-CoA dehydrogenase / 3,2-trans-enoyl-CoA isomerase: ehhadh; enoyl-CoA hydratase / long-chain 3-hydroxyacyl-CoA dehydrogenase: hadhab.
Step 12: 3-Oxododecanoyl-CoA <=> Decanoyl-CoA + Acetyl-CoA. Decanoyl-CoA + Acetyl-CoA <=> CoA + 3-Oxododecanoyl-CoA (R04742, EC 2.3.1.16). Catalysed by acetyl-CoA acyltransferase 2: acaa2; acetyl-CoA acyltransferase: hadhb; acetyl-CoA acyltransferase 1: acaa1.
Step 13: Decanoyl-CoA => trans-Dec-2-enoyl-CoA. Decanoyl-CoA + FAD <=> trans-Dec-2-enoyl-CoA + FADH2 (R04754, EC 1.3.3.6, 1.3.8.7, 1.3.8.8). Catalysed by acyl-CoA oxidase: acox3, acox1; acyl-CoA dehydrogenase: acadm; long-chain-acyl-CoA dehydrogenase: acadl.
Step 14: trans-Dec-2-enoyl-CoA <=> (S)-Hydroxydecanoyl-CoA. (S)-Hydroxydecanoyl-CoA <=> trans-Dec-2-enoyl-CoA + H2O (R04744, EC 4.2.1.17). Catalysed by enoyl-CoA hydratase: echs1; enoyl-CoA hydratase / 3-hydroxyacyl-CoA dehydrogenase / 3,2-trans-enoyl-CoA isomerase: ehhadh; enoyl-CoA hydratase / long-chain 3-hydroxyacyl-CoA dehydrogenase: hadhab.
Step 15: (S)-Hydroxydecanoyl-CoA <=> 3-Oxodecanoyl-CoA. (S)-Hydroxydecanoyl-CoA + NAD+ <=> 3-Oxodecanoyl-CoA + NADH + H+ (R04743, EC 1.1.1.211, 1.1.1.35). Catalysed by 3-hydroxyacyl-CoA dehydrogenase: hadh; enoyl-CoA hydratase / 3-hydroxyacyl-CoA dehydrogenase / 3,2-trans-enoyl-CoA isomerase: ehhadh; enoyl-CoA hydratase / long-chain 3-hydroxyacyl-CoA dehydrogenase: hadhab.
Step 16: 3-Oxodecanoyl-CoA <=> Octanoyl-CoA + Acetyl-CoA. Octanoyl-CoA + Acetyl-CoA <=> CoA + 3-Oxodecanoyl-CoA (R03778, EC 2.3.1.16). Catalysed by acetyl-CoA acyltransferase 2: acaa2; acetyl-CoA acyltransferase: hadhb; acetyl-CoA acyltransferase 1: acaa1.
Step 17: Octanoyl-CoA => trans-Oct-2-enoyl-CoA. Octanoyl-CoA + FAD <=> trans-Oct-2-enoyl-CoA + FADH2 (R03777, EC 1.3.3.6, 1.3.8.7, 1.3.8.8). Catalysed by acyl-CoA oxidase: acox3, acox1; acyl-CoA dehydrogenase: acadm; long-chain-acyl-CoA dehydrogenase: acadl.
Step 18: trans-Oct-2-enoyl-CoA <=> (S)-3-Hydroxyoctanoyl-CoA. (S)-3-Hydroxyoctanoyl-CoA <=> trans-Oct-2-enoyl-CoA + H2O (R04746, EC 4.2.1.17). Catalysed by enoyl-CoA hydratase: echs1; enoyl-CoA hydratase / 3-hydroxyacyl-CoA dehydrogenase / 3,2-trans-enoyl-CoA isomerase: ehhadh; enoyl-CoA hydratase / long-chain 3-hydroxyacyl-CoA dehydrogenase: hadhab.
Step 19: (S)-3-Hydroxyoctanoyl-CoA <=> 3-Oxooctanoyl-CoA. (S)-3-Hydroxyoctanoyl-CoA + NAD+ <=> 3-Oxooctanoyl-CoA + NADH + H+ (R04745, EC 1.1.1.211, 1.1.1.35). Catalysed by 3-hydroxyacyl-CoA dehydrogenase: hadh; enoyl-CoA hydratase / 3-hydroxyacyl-CoA dehydrogenase / 3,2-trans-enoyl-CoA isomerase: ehhadh; enoyl-CoA hydratase / long-chain 3-hydroxyacyl-CoA dehydrogenase: hadhab.
Step 20: 3-Oxooctanoyl-CoA <=> Hexanoyl-CoA + Acetyl-CoA. Hexanoyl-CoA + Acetyl-CoA <=> CoA + 3-Oxooctanoyl-CoA (R04747, EC 2.3.1.16). Catalysed by acetyl-CoA acyltransferase 2: acaa2; acetyl-CoA acyltransferase: hadhb; acetyl-CoA acyltransferase 1: acaa1.
Step 21: Hexanoyl-CoA => trans-Hex-2-enoyl-CoA. Hexanoyl-CoA + FAD <=> trans-Hex-2-enoyl-CoA + FADH2 (R04751, EC 1.3.3.6, 1.3.8.1, 1.3.8.5, 1.3.8.7, 1.3.8.8). Catalysed by acyl-CoA oxidase: acox3, acox1; butyryl-CoA dehydrogenase: acads (119425021); acyl-CoA dehydrogenase: acadm; long-chain-acyl-CoA dehydrogenase: acadl; short-chain 2-methylacyl-CoA dehydrogenase: acadsb (119423721).
Step 22: trans-Hex-2-enoyl-CoA <=> (S)-Hydroxyhexanoyl-CoA. (S)-Hydroxyhexanoyl-CoA <=> trans-Hex-2-enoyl-CoA + H2O (R04749, EC 4.2.1.17). Catalysed by enoyl-CoA hydratase: echs1; enoyl-CoA hydratase / 3-hydroxyacyl-CoA dehydrogenase / 3,2-trans-enoyl-CoA isomerase: ehhadh; enoyl-CoA hydratase / long-chain 3-hydroxyacyl-CoA dehydrogenase: hadhab.
Step 23: (S)-Hydroxyhexanoyl-CoA <=> 3-Oxohexanoyl-CoA. (S)-Hydroxyhexanoyl-CoA + NAD+ <=> 3-Oxohexanoyl-CoA + NADH + H+ (R04748, EC 1.1.1.211, 1.1.1.35). Catalysed by 3-hydroxyacyl-CoA dehydrogenase: hadh; enoyl-CoA hydratase / 3-hydroxyacyl-CoA dehydrogenase / 3,2-trans-enoyl-CoA isomerase: ehhadh; enoyl-CoA hydratase / long-chain 3-hydroxyacyl-CoA dehydrogenase: hadhab.

Name of this pathway: Fatty acid metabolism - Nematolebias whitei (Rio pearlfish)
KEGG pathway nwh01212
Class: Pathway map
